blankName (saracardoso/Metabolic_Models): Cysteine and methionine metabolism
Organism: Homo sapiens
40 reactions and 39 genes.

reaction | equation | compartment | EC | gene rule | PMID
MAR03877 | H2O + SAH -> adenosine + homocysteine | cytosol | 3.3.1.1 | AHCY or AHCYL2 or AHCYL1 | 8093102 Closed in the default model.
MAR03879 | homocysteine + serine -> H2O + L-cystathionine | cytosol | 4.2.1.22 | CBS | 681363 Closed in the default model.
MAR03881 | H2O + L-cystathionine -> 2-oxobutyrate + cysteine + H+ + NH3 | cytosol | 4.4.1.1 | CTH | 10212249, 629532
MAR03912 | AKG + cysteine <-> glutamate + mercaptopyruvate | cytosol | 2.6.1.1, 2.6.1.3 | GOT1 or GOT2 | 7426616, 7719646
MAR05391 | 4-methylthio-2-oxobutanoic acid + glutamate -> AKG + methionine | cytosol | 2.6.1.5 | TAT | - Closed in the default model.
MAR08066 | 3-sulfopyruvate + glutamate <-> AKG + L-cysteate | cytosol | 2.6.1.1, 2.6.1.3 | GOT1 or GOT2 | -
MAR03875 | ATP + H2O + methionine -> Pi + PPi + SAM | cytosol | 2.5.1.6 | MAT2B or MAT1A or MAT2A | 7213623 Closed in the default model.
MAR05390 | H2O + methionine + O2 -> 4-methylthio-2-oxobutanoic acid + H+ + H2O2 + NH3 | cytosol | 1.4.3.2 | IL4I1 | - Closed in the default model.
MAR09953: Methionine Transaminase | methionine + pyruvate -> alanine + 4-Methyl-Thio-Oxo-Butyrate | cytosol | 3.1.1.3 | - | 1770796, 3689352, 7848263, 619045 Closed in the default model.
MAR09954: Methionine Decarboxylase | H+ + 4-Methyl-Thio-Oxo-Butyrate -> CO2 + 3-Methyl-Thio-Propionate | cytosol | 3.1.1.3 | - | 100496, 619045 Closed in the default model.
MAR03928 | H+ + mercaptopyruvate + sulfite -> H2S2O3 + pyruvate | cytosol | 2.8.1.2 | MPST or TST | 1953758, 851908 Closed in the default model.
MAR02027: L-Cysteine L-Homocysteine-Lyase (Deaminating) | cysteine + H2O <-> H+ + H2S + NH4+ + pyruvate | cytosol | 4.4.1.1 | CTH | 10212249, 629532
MAR04323 | H+ + H2S + serine -> cysteine + H2O | cytosol | 4.2.1.22 | CBS | 681363 Closed in the default model.
MAR03995 | cystine + H+ + NADPH <-> 2 cysteine + NADP+ | cytosol | 1.8.1.9 | ATG9B or TXNRD2 or TXNRD3 or TXNRD1 | 18042542
MAR04302 | cysteine + H2O -> 2 H+ + H2S + NH3 + pyruvate | cytosol | 4.4.1.1, 4.4.1.8 | CTH | 10212249, 629532
MAR08685 | 3-mercaptolactate + cysteine + NAD+ -> 3-mercaptolactate-cysteine-disulfide + H+ + NADH | cytosol | - | - | - Closed in the default model.
MAR08993: Formation of Sulfocysteine | cysteine + H+ + sulfite -> S-Sulfo-L-Cysteine | cytosol | - | - | 2621485 Closed in the default model.
MAR06515 | mercaptopyruvate + sulfite -> pyruvate + thiosulfate | cytosol | 2.8.1.2 | MPST or TST | -
MAR06518 | hydrogen-cyanide + mercaptopyruvate -> H+ + pyruvate + thiocyanate | cytosol | 2.8.1.2 | MPST or TST | -
MAR03917 | 5-methyl-THF + homocysteine -> H+ + methionine + THF | cytosol | 2.1.1.13 | MTR | 7961628, 9013615
MAR03920 | H2O + homocysteine-thiolactone <-> H+ + homocysteine | cytosol | 3.1.1.2 | PON1 or PON3 or PON2 | 12234471, 11226414
MAR11299: Formation of Homocystine | 2 GSH + L-Homocystine <-> GSSG + 2 homocysteine | cytosol | - | - | 6808450, 24302617
MAR03919 | H2O + N-acetylmethionine -> acetate + methionine | cytosol | 3.5.1.14 | ABHD14A-ACY1 or ACY1 | 9518469 Closed in the default model.
MAR03996 | cystine + H+ + NADH -> 2 cysteine + NAD+ | cytosol | 1.8.1.6 | - | - Closed in the default model.
MAR05381 | PAPS + thioredoxin -> 2 H+ + oxidized thioredoxin + PAP + sulfite | cytosol | - | SULT1A3 | -
MAR05385 | methylthioribose-1p -> S-methyl-5-thio-D-ribulose-1-phosphate | cytosol | 5.3.1.23 | MRI1 | -
MAR05386 | S-methyl-5-thio-D-ribulose-1-phosphate -> 2,3-diketo-5-methylthiopentyl-1-phosphate + H2O | cytosol | 4.2.1.109 | APIP | -
MAR05387: Acireductone Synthase | 2,3-diketo-5-methylthiopentyl-1-phosphate + H2O -> 1,2-dihydroxy-5-(methylthio)pent-1-en-3-one + Pi | cytosol | 3.1.3.77 | ENOPH1 | 21749716
MAR05389: Acireductone Dixoygenase 1 | 1,2-dihydroxy-5-(methylthio)pent-1-en-3-one + O2 -> 4-methylthio-2-oxobutanoic acid + formate + 2 H+ | cytosol | 1.13.11.54 | ADI1 | 21749716
MAR05418 | CoA + H+ + N-acetylmethionine -> acetyl-CoA + methionine | mitochondria | 2.3.1.1 | NAGS | 12594532, 12459178 Closed in the default model.
MAR05419 | CoA + H+ + N-acetyl-L-cysteine <-> acetyl-CoA + cysteine | mitochondria | 2.3.1.1 | NAGS | 8898873, 7126172
MAR06519 | 3-mercaptolactate + NAD+ -> H+ + mercaptopyruvate + NADH | cytosol | 1.1.1.27 | LDHB or UEVLD or LDHC or LDHAL6A or LDHAL6B | - Closed in the default model.
MAR06520 | hydrogen-cyanide + thiosulfate -> H+ + sulfite + thiocyanate | mitochondria | 2.8.1.1 | MPST or TST | 1953758, 9070219 Closed in the default model.
MAR04189 | H2O + O2 + sulfite -> H2O2 + sulfate | mitochondria | 1.8.3.1 | SUOX | 12763039, 16475804, 17459792 Closed in the default model.
MAR08062 | dehydroalanine + NADPH + PAPS -> L-cysteate + NADP+ + PAP | cytosol | - | SULT1A3 | - Closed in the default model.
MAR08068 | (S)-3-sulfolactate + NAD+ <-> 3-sulfopyruvate + H+ + NADH | cytosol | 1.1.1.37 | MDH1 or MDH1B | -
MAR08069 | (S)-3-sulfolactate + NAD+ <-> 3-sulfopyruvate + H+ + NADH | mitochondria | 1.1.1.37 | MDH2 | -
MAR08067 | 3-sulfopyruvate + glutamate <-> AKG + L-cysteate | mitochondria | 2.6.1.1, 2.6.1.3 | GOT2 | -
MAR08682 | cystine + 2 GSH -> 2 cysteine + GSSG | cytosol | - | - | - Closed in the default model.
MAR08974: Hypotaurine Oxidase, Extracellular | O2 + 2 hypotaurine -> 2 taurine | extracellular | - | - | - Closed in the default model.